A KEGG organism pathway
Organism: Mycobacterium tuberculosis KZN 605 (Prokaryotes > Bacteria > Actinomycetota > Mycobacterium)
Genes are placed on KEGG's reference pathway by orthology. The organism may not use every step.

[Reactions]
- UDP-N-acetyl-alpha-D-glucosamine => UDP-N-acetyl-3-(1-carboxyvinyl)-D-glucosamine. Phosphoenolpyruvate + UDP-N-acetyl-alpha-D-glucosamine <=> UDP-N-acetyl-3-(1-carboxyvinyl)-D-glucosamine + Orthophosphate (R00660, EC 2.5.1.7). Catalysed by UDP-N-acetylglucosamine 1-carboxyvinyltransferase: TBXG_002645.
- UDP-N-acetyl-3-(1-carboxyvinyl)-D-glucosamine => UDP-N-acetylmuramate. UDP-N-acetylmuramate + NAD+ <=> UDP-N-acetyl-3-(1-carboxyvinyl)-D-glucosamine + NADH + H+ (R03191, EC 1.3.1.98). Catalysed by UDP-N-acetylmuramate dehydrogenase: TBXG_000483.
- UDP-N-acetylmuramate => UDP-N-acetylmuramoyl-L-alanine. ATP + UDP-N-acetylmuramate + L-Alanine <=> ADP + Orthophosphate + UDP-N-acetylmuramoyl-L-alanine (R03193, EC 6.3.2.8). Catalysed by UDP-N-acetylmuramate--alanine ligase: TBXG_001811.
- UDP-N-acetylmuramoyl-L-alanine => UDP-N-acetylmuramoyl-L-alanyl-D-glutamate. ATP + UDP-N-acetylmuramoyl-L-alanine + D-Glutamate <=> ADP + Orthophosphate + UDP-N-acetylmuramoyl-L-alanyl-D-glutamate (R02783, EC 6.3.2.9). Catalysed by UDP-N-acetylmuramoylalanine--D-glutamate ligase: TBXG_001808.
- UDP-N-acetylmuramoyl-L-alanyl-gamma-D-glutamyl-L-lysine + D-Alanyl-D-alanine => UDPMurNAc(oyl-L-Ala-D-gamma-Glu-L-Lys-D-Ala-D-Ala). ATP + UDP-N-acetylmuramoyl-L-alanyl-gamma-D-glutamyl-L-lysine + D-Alanyl-D-alanine <=> ADP + Orthophosphate + UDPMurNAc(oyl-L-Ala-D-gamma-Glu-L-Lys-D-Ala-D-Ala) (R04573, EC 6.3.2.10). Catalysed by UDP-N-acetylmuramoyl-tripeptide--D-alanyl-D-alanine ligase: TBXG_001806.
- UDPMurNAc(oyl-L-Ala-D-gamma-Glu-L-Lys-D-Ala-D-Ala) + di-trans,poly-cis-Undecaprenyl phosphate => MurAc(oyl-L-Ala-D-gamma-Glu-L-Lys-D-Ala-D-Ala)-diphospho-undecaprenol. UDPMurNAc(oyl-L-Ala-D-gamma-Glu-L-Lys-D-Ala-D-Ala) + di-trans,poly-cis-Undecaprenyl phosphate <=> UMP + MurAc(oyl-L-Ala-D-gamma-Glu-L-Lys-D-Ala-D-Ala)-diphospho-undecaprenol (R05629, EC 2.7.8.13). Catalysed by phospho-N-acetylmuramoyl-pentapeptide-transferase: TBXG_001807.
- MurAc(oyl-L-Ala-D-gamma-Glu-L-Lys-D-Ala-D-Ala)-diphospho-undecaprenol => Undecaprenyl-diphospho-N-acetylmuramoyl-(N-acetylglucosamine)-L-alanyl-gamma-D-glutamyl-L-lysyl-D-alanyl-D-alanine. MurAc(oyl-L-Ala-D-gamma-Glu-L-Lys-D-Ala-D-Ala)-diphospho-undecaprenol + UDP-N-acetyl-alpha-D-glucosamine <=> Undecaprenyl-diphospho-N-acetylmuramoyl-(N-acetylglucosamine)-L-alanyl-gamma-D-glutamyl-L-lysyl-D-alanyl-D-alanine + UDP (R05662, EC 2.4.1.227). Catalysed by UDP-N-acetylglucosamine--N-acetylmuramyl-(pentapeptide) pyrophosphoryl-undecaprenol N-acetylglucosamine transferase: TBXG_001810.
- Undecaprenyl-diphospho-N-acetylmuramoyl-(N-acetylglucosamine)-L-alanyl-gamma-D-glutamyl-L-lysyl-D-alanyl-D-alanine => Undecaprenyl-diphospho-N-acetylmuramoyl-(N-acetylglucosamine)-L-alanyl-D-isoglutaminyl-L-lysyl-D-alanyl-D-alanine. ATP + Undecaprenyl-diphospho-N-acetylmuramoyl-(N-acetylglucosamine)-L-alanyl-gamma-D-glutamyl-L-lysyl-D-alanyl-D-alanine + Ammonia <=> ADP + Orthophosphate + Undecaprenyl-diphospho-N-acetylmuramoyl-(N-acetylglucosamine)-L-alanyl-D-isoglutaminyl-L-lysyl-D-alanyl-D-alanine (R05030, EC 6.3.5.13). Catalysed by lipid II isoglutaminyl synthase (glutamine-hydrolysing): TBXG_003728; lipid II isoglutaminyl synthase (glutamine-hydrolysing): TBXG_003727.
- UDP-N-acetylmuramoyl-L-alanyl-D-glutamate => UDP-N-acetylmuramoyl-L-alanyl-gamma-D-glutamyl-meso-2,6-diaminopimelate. ATP + UDP-N-acetylmuramoyl-L-alanyl-D-glutamate + meso-2,6-Diaminoheptanedioate <=> ADP + Orthophosphate + UDP-N-acetylmuramoyl-L-alanyl-gamma-D-glutamyl-meso-2,6-diaminopimelate (R02788, EC 6.3.2.13). Catalysed by UDP-N-acetylmuramoyl-L-alanyl-D-glutamate--2,6-diaminopimelate ligase: TBXG_001805.
- UDP-N-acetylmuramoyl-L-alanyl-gamma-D-glutamyl-meso-2,6-diaminopimelate + D-Alanyl-D-alanine => UDP-N-acetylmuramoyl-L-alanyl-D-glutamyl-6-carboxy-L-lysyl-D-alanyl-D-alanine. ATP + UDP-N-acetylmuramoyl-L-alanyl-gamma-D-glutamyl-meso-2,6-diaminopimelate + D-Alanyl-D-alanine <=> ADP + Orthophosphate + UDP-N-acetylmuramoyl-L-alanyl-D-glutamyl-6-carboxy-L-lysyl-D-alanyl-D-alanine (R04617, EC 6.3.2.10). Catalysed by UDP-N-acetylmuramoyl-tripeptide--D-alanyl-D-alanine ligase: TBXG_001806.
- UDP-N-acetylmuramoyl-L-alanyl-D-glutamyl-6-carboxy-L-lysyl-D-alanyl-D-alanine + di-trans,poly-cis-Undecaprenyl phosphate => Undecaprenyl-diphospho-N-acetylmuramoyl-L-alanyl-D-glutamyl-meso-2,6-diaminopimeloyl-D-alanyl-D-alanine. UDP-N-acetylmuramoyl-L-alanyl-D-glutamyl-6-carboxy-L-lysyl-D-alanyl-D-alanine + di-trans,poly-cis-Undecaprenyl phosphate <=> UMP + Undecaprenyl-diphospho-N-acetylmuramoyl-L-alanyl-D-glutamyl-meso-2,6-diaminopimeloyl-D-alanyl-D-alanine (R05630, EC 2.7.8.13). Catalysed by phospho-N-acetylmuramoyl-pentapeptide-transferase: TBXG_001807.
- Undecaprenyl-diphospho-N-acetylmuramoyl-L-alanyl-D-glutamyl-meso-2,6-diaminopimeloyl-D-alanyl-D-alanine => Undecaprenyl-diphospho-N-acetylmuramoyl-(N-acetylglucosamine)-L-alanyl-D-glutamyl-meso-2,6-diaminopimeloyl-D-alanyl-D-alanine. Undecaprenyl-diphospho-N-acetylmuramoyl-L-alanyl-D-glutamyl-meso-2,6-diaminopimeloyl-D-alanyl-D-alanine + UDP-N-acetyl-alpha-D-glucosamine <=> Undecaprenyl-diphospho-N-acetylmuramoyl-(N-acetylglucosamine)-L-alanyl-D-glutamyl-meso-2,6-diaminopimeloyl-D-alanyl-D-alanine + UDP (R05032, EC 2.4.1.227). Catalysed by UDP-N-acetylglucosamine--N-acetylmuramyl-(pentapeptide) pyrophosphoryl-undecaprenol N-acetylglucosamine transferase: TBXG_001810.
- UDP-N-acetyl-3-(1-carboxyvinyl)-D-glucosamine => UDP-N-acetylmuramate. UDP-N-acetylmuramate + NADP+ <=> UDP-N-acetyl-3-(1-carboxyvinyl)-D-glucosamine + NADPH + H+ (R03192, EC 1.3.1.98). Catalysed by UDP-N-acetylmuramate dehydrogenase: TBXG_000483.
- D-Alanine <=> D-Alanyl-D-alanine. ATP + 2 D-Alanine <=> ADP + Orthophosphate + D-Alanyl-D-alanine (R01150, EC 6.3.2.4). Catalysed by D-alanine-D-alanine ligase: TBXG_000979.
- di-trans,poly-cis-Undecaprenyl diphosphate => di-trans,poly-cis-Undecaprenyl phosphate. di-trans,poly-cis-Undecaprenyl diphosphate + H2O <=> di-trans,poly-cis-Undecaprenyl phosphate + Orthophosphate (R05627, EC 3.6.1.27). Catalysed by undecaprenyl-diphosphatase: TBXG_001828.

[Other genes on the map]
- TBXG_001800: penicillin-binding membrane protein pbpB [K03587; EC 3.4.16.4]
- TBXG_000016: penicillin-binding protein pbpA [K05364]
- TBXG_003359: penicillin-binding protein dacB1 [K07258; EC 3.4.16.4]
- TBXG_001050: D-alanyl-D-alanine carboxypeptidase dacB2 [K07258; EC 3.4.16.4]
- TBXG_003636: hypothetical protein [K07259; EC 3.4.16.4, 3.4.21.-]

The pathway described above: Peptidoglycan biosynthesis - Mycobacterium tuberculosis KZN 605
KEGG pathway mtz00550
Class: Metabolism > Glycan biosynthesis and metabolism
